One subsystem of Generated by homology with MetaCyc database (JunGeng/Microbiota-D3), a genome-scale metabolic model of Ruminococcaceae bacterium D16: 3 reactions and 3 genes.

reaction | equation | compartment | EC | gene rule | PMID
adenylosuccinate synthetase;adenylosuccinate synthase | GTP + IMP + L-aspartate => adenylo-succinate + GDP + 2 H+ + phosphate | system | 6.3.4.4 | WP_008981085.1 | -
adenylosuccinate lyase | adenylo-succinate <=> AMP + fumarate | system | 4.3.2.2 | WP_008980627.1 | -
adenylate kinase;AMP kinase | AMP + ATP <=> 2 ADP | system | 2.7.4.3 | WP_040649803.1 | -

Subsystem: adenosine ribonucleotides de novo biosynthesis